One subsystem of 1357_or_mb1_mdr_rdr_dp_mb2_lib_bz_fix (JorgeAEP/JorgeEspejel_MasterThesis), a genome-scale metabolic model of an organism or community that the file does not name: 13 reactions and 27 genes.
The model file names no subsystems; reactions are grouped by the subsystem or pathway that their identifiers have in BiGG, VMH, KEGG or MetaCyc, so a group may be only a fragment of its pathway.

1. Glycolaldehyde dehydrogenase, EC 1.2.1.21
   Glycolaldehyde + H2O + NAD+ → Glycolate + 2 H+ + NADH  (cytosol)
   Genes: DGOLGJ_00660 or DGOLGJ_00978 or DGOLGJ_01073 or DGOLGJ_01388 or DGOLGJ_01930 or DGOLGJ_02621 or DGOLGJ_02709 or DGOLGJ_02793
   Rhea 20001, 20002; KEGG R01333; MetaNetX MNXR100060

2. 2-amino-4-hydroxy-6-hydroxymethyldihydropteridine diphosphokinase
   2 Amino 4 hydroxy 6 hydroxymethyl 7 8 dihydropteridine + ATP → 2 Amino 4 hydroxy 6 hydroxymethyl 7 8 dihydropteridine diphosphate + AMP + H+  (cytosol)
   Genes: DGOLGJ_02987 or DGOLGJ_04298
   MetaNetX MNXR138523

3. Dihydropteroate synthase, EC 2.5.1.15
   2 Amino 4 hydroxy 6 hydroxymethyl 7 8 dihydropteridine diphosphate + 4-Aminobenzoate → Dihydropteroate + Diphosphate  (cytosol)
   Genes: DGOLGJ_04270
   MetaNetX MNXR143108

4. Aminomethyltransferase, EC 2.1.2.10
   5-Formyltetrahydrofolate + H+ → H2O + 5,10-Methenyltetrahydrofolate  (cytosol)
   Genes: DGOLGJ_03755 or DGOLGJ_04813
   Rhea 34767, 34768; KEGG R02300; MetaNetX MNXR99614

5. Methenyltetrahydrofolate cyclohydrolase, EC 1.5.1.15, 3.5.4.9
   H2O + 5,10-Methenyltetrahydrofolate ⇌ 10-Formyltetrahydrofolate + H+  (cytosol)
   Genes: DGOLGJ_01547
   Rhea 23700, 23701; KEGG R01655; MetaNetX MNXR101748

6. Formyltetrahydrofolate deformylase, EC 3.5.1.10
   10-Formyltetrahydrofolate + H2O → Formate + H+ + 5,6,7,8-Tetrahydrofolate  (cytosol)
   Genes: DGOLGJ_02263 or DGOLGJ_03069
   Rhea 19833, 19834; KEGG R00944; MetaNetX MNXR99669

7. Glycine Cleavage System, EC 1.4.4.2, 1.8.1.4, 2.1.2.10
   Glycine + NAD+ + 5,6,7,8-Tetrahydrofolate → CO2 + 5,10-Methylenetetrahydrofolate + NADH + Ammonium  (cytosol)
   Genes: (DGOLGJ_00286 and DGOLGJ_00632 and DGOLGJ_04813 and DGOLGJ_04816) or (DGOLGJ_00286 and DGOLGJ_03755 and DGOLGJ_03756 and DGOLGJ_03757)
   Rhea 27758, 27759; KEGG R01221; MetaNetX MNXR100330

8. Methylenetetrahydrofolate dehydrogenase (NADP), EC 1.5.1.5
   5,10-Methylenetetrahydrofolate + NADP+ ⇌ 5,10-Methenyltetrahydrofolate + NADPH  (cytosol)
   Genes: DGOLGJ_01547
   Rhea 22812, 22813; KEGG R01220; MetaNetX MNXR101749

9. Tetrahydrofolate aminomethyltransferase, EC 2.1.2.10
   H2O + 5,10-Methenyltetrahydrofolate → 5-Formyltetrahydrofolate + H+  (cytosol)
   Genes: DGOLGJ_02661 or DGOLGJ_03074
   Rhea 34767, 34768; KEGG R02300; MetaNetX MNXR99614

10. 5 formethyltetrahydrofolate cyclo ligase, EC 6.3.3.2
   5-Formyltetrahydrofolate + ATP → ADP + 5,10-Methenyltetrahydrofolate + Phosphate  (cytosol)
   Genes: DGOLGJ_03745
   Rhea 10488, 10489; KEGG R02301; MetaNetX MNXR99668

11. Methylenetetrahydrofolate dehydrogenase  NAD, EC 1.5.1.15
   5,10-Methylenetetrahydrofolate + NAD+ → 5,10-Methenyltetrahydrofolate + NADH  (cytosol)
   Genes: DGOLGJ_02953
   Rhea 22892, 22893; KEGG R01218; MetaNetX MNXR101750

12. 5,10-methylenetetrahydrofolate reductase (NADH), EC 1.5.1.20
   2 H+ + 5,10-Methylenetetrahydrofolate + NADH → 5-Methyltetrahydrofolate + NAD+  (cytosol)
   Genes: DGOLGJ_03152
   Rhea 19821, 19822; KEGG R07168; MetaNetX MNXR101751

13. 5 10 methylenetetrahydrofolatereductase  NADPH, EC 1.5.1.20
   2 H+ + 5,10-Methylenetetrahydrofolate + NADPH → 5-Methyltetrahydrofolate + NADP+  (cytosol)
   Genes: DGOLGJ_00953
   Rhea 19817, 19818; KEGG R01224; MetaNetX MNXR101752

Genes: DGOLGJ_04270, DGOLGJ_03755, DGOLGJ_04813, DGOLGJ_03745, DGOLGJ_02263, DGOLGJ_03069, DGOLGJ_00660, DGOLGJ_00978, DGOLGJ_01073, DGOLGJ_01388, DGOLGJ_01930, DGOLGJ_02621, DGOLGJ_02709, DGOLGJ_02793, DGOLGJ_00286, DGOLGJ_00632, DGOLGJ_04816, DGOLGJ_03756, DGOLGJ_03757, DGOLGJ_02987, DGOLGJ_04298, DGOLGJ_01547, DGOLGJ_02953, DGOLGJ_03152, DGOLGJ_00953, DGOLGJ_02661, DGOLGJ_03074

Subsystem: Folate Metabolism